KBase model GCF_001610955.1: Exchange and demand reactions
Organism: Geobacillus thermoleovorans
112 reactions.

Boundary reactions, extracellular space, leaves the system: Gly-Gln; Amylotriose; BET; Gly-Cys; L-Aspartate; Choline sulfate; D-Mannitol; L-methionine R-oxide; Acetoacetate; Gly-Met; Spermidine; Maltohexaose; chromate; gly-asp-L; Vitamin B12; N-Acetyl-D-glucosamine; CELB; L-Alanine; Fumarate; Butyrate; Gly-Phe; Ornithine; Thyminose; Thiamin; D-Methionine; Phenylpropanoate; Sorbitol; Hg2+; Sucrose; Maltose; Nitrite; Ala-His; Uracil; Ursin; Cys-Gly; L-Malate; L-Glutamine; Ala-Gln; L-Valine; Cd2+; Cbl; L-alanylglycine; Ala-Leu; BIOT; L-Methionine S-oxide; L-Glutamate; GLUM; L-Arabinose; Pb; L-Methionine; Arsenate; CO2; Succinate; Vitamin B12r; L-Arginine; Gly-Tyr; Carnitine; Riboflavin; ala-L-asp-L; Gly-Leu; ala-L-glu-L; Nitrate; Ferrichrome; gly-glu-L; met-L-ala-L; L-Tryptophan; Xylose; L-Leucine; 4-Hydroxy-benzylalcohol; D-Ribose; Arsenite; gly-pro-L; Glycerol; PPi; Putrescine; TRHL; L-Proline; Salicin; L-Isoleucine; Dulcose; D-Mannose; L-Lactate; XAN; HYXN; Choline; ala-L-Thr-L; Fe(III)dicitrate; gly-asn-L; Citrate; D-Fructose.

Boundary reactions, extracellular space, both ways: Fe2+; Ca2+; O2; H+; Sulfate; Cl-; Mn2+; fe3; Molybdate; K+; Co2+; Phosphate; Cu2+; Zn2+; Mg; D-Glucose; NH3; Na+; H2O.

Boundary reactions, cytosol, leaves the system: Biomass; glycogen(n-1); S-Adenosyl-4-methylthio-2-oxobutanoate.